Tyrosine metabolism in Sulfolobus islandicus LAL14/1
Subsystem of Path2Models BMID000000142556, a genome-scale metabolic model of Sulfolobus islandicus LAL14/1. It holds 7 reactions and 6 genes.
The model assigns no subsystems; reactions are grouped by the KEGG pathway of their KEGG reaction, so a group may be only a fragment of its pathway. Arrows are two-way because the pipeline did not curate directions.

reaction | equation | compartment | EC | gene rule | PMID
MNXR111_i: 3,4-dihydroxyphenylethyleneglycol:NAD+ oxidoreductase | 3,4-dihydroxyphenylethyleneglycol + NAD(+) ⇌ H(+) + NADH(2-) + 3,4-dihydroxymandelaldehyde | intracellular | 1.1.1.1 | SIL_RS02105 [SiL_0426] | -
MNXR10295_i: 4-hydroxyphenylacetate,NADH:oxygen oxidoreductase (3-hydroxylating) | H2O + (3,4-dihydroxyphenyl)acetate + NAD(+) ⇌ H(+) + NADH(2-) + dioxygen + 4-hydroxyphenylacetate | intracellular | 1.14.14.9 | SIL_RS03720 [SiL_0742] | -
MNXR15304_i: 3-Hydroxyphenylacetate,NADH:oxygen oxidoreductase (3-hydroxylating) | H2O + (3,4-dihydroxyphenyl)acetate + NAD(+) ⇌ H(+) + NADH(2-) + 3-hydroxyphenylacetate + dioxygen | intracellular | 1.14.14.9 | SIL_RS03720 [SiL_0742] | -
MNXR2959_i: Homogentisate:oxygen 1,2-oxidoreductase (decyclizing) | H(+) + 4-maleylacetoacetate ⇌ homogentisate + dioxygen | intracellular | 1.13.11.5 | SIL_RS02955 [SiL_0595] | -
MNXR14134_i: L-Tyrosine:oxygen oxidoreductase (deaminating) | H(+) + H2O + dioxygen + L-tyrosine zwitterion ⇌ H(+) + NH4(+) + 3-(4-hydroxyphenyl)pyruvate + hydrogen peroxide | intracellular | 1.4.3.2 | SIL_RS05910 [SiL_1184] or hisC [SiL_1418] or SIL_RS07745 [SiL_1545] | -
MNXR32524_i: L-tyrosine:2-oxoglutarate aminotransferase | 2-oxoglutarate + L-tyrosine zwitterion ⇌ 3-(4-hydroxyphenyl)pyruvate + L-glutamate | intracellular | 2.6.1.1, 2.6.1.5, 2.6.1.57, 2.6.1.9 | SIL_RS05910 [SiL_1184] or hisC [SiL_1418] or SIL_RS07745 [SiL_1545] | -
MNXR18726_i: L-tyrosine:pyruvate aminotransferase | pyruvate + L-tyrosine zwitterion ⇌ 3-(4-hydroxyphenyl)pyruvate + L-alanine zwitterion | intracellular | 2.6.1.58 | SIL_RS05910 [SiL_1184] or hisC [SiL_1418] or SIL_RS07745 [SiL_1545] | -

Genes: SIL_RS02105, SIL_RS02955, SIL_RS03720, SIL_RS05910, hisC, SIL_RS07745